AGORA2 Escherichia coli EC1863: Geraniol degradation
Organism: Escherichia coli EC1863
4 reactions and 8 genes.

1. geranyl-diphosphate diphosphate-lyase [(3R)-linalool-forming] (GDPDPL)
   Geranyl diphosphate + Water <=> (3R)-Linalool + Diphosphate  (cytosol)
   Genes: ECEC1863_RS20695 or WP_000424181.1

2. geranial:NAD+ oxidoreductase (GRNLOR)
   Water + Nicotinamide adenine dinucleotide + trans-Citral <=> Geranic acid + 2 proton + Nicotinamide adenine dinucleotide - reduced  (cytosol)
   Genes: ECEC1863_RS06460 or WP_000799956.1

3. 3-hydroxy-5-methylhex-4-enoyl-CoA:NAD+ oxidoreductase (HMHOR)
   3-Hydroxy-5-methylhex-4-enoyl-CoA + Nicotinamide adenine dinucleotide <=> 5-Methyl-3-oxo-4-hexenoyl-CoA + proton + Nicotinamide adenine dinucleotide - reduced  (cytosol)
   Genes: ECEC1863_RS11785 or ECEC1863_RS04020

4. 3-hydroxy-3-(4-methylpent-3-en-1-yl)glutaryl-CoA acetate-lyase (HMPGCOAAL)
   3-Hydroxy-3-(4-methylpent-3-en-1-yl)glutaryl-CoA <=> 7-Methyl-3-oxo-6-octenoyl-CoA + Acetate  (cytosol)
   Genes: WP_000224714.1 or ECEC1863_RS07350

Genes: ECEC1863_RS20695, WP_000424181.1, ECEC1863_RS06460, WP_000799956.1, ECEC1863_RS11785, ECEC1863_RS04020, WP_000224714.1, ECEC1863_RS07350